Glycerophospholipid metabolism in an organism or community that the file does not name
Subsystem of ModelinRefCondition_s7p (SystemsBioinformatics/cbmpy), a genome-scale metabolic model of an organism or community that the file does not name. It holds 24 reactions.
The model file names no subsystems; reactions are grouped by the subsystem or pathway that their identifiers have in BiGG, VMH, KEGG or MetaCyc, so a group may be only a fragment of its pathway.

1. glycerol-3-phosphate acyltransferase (C16_1), EC 2.3.1.15
   cis-hexadec-9-enoyl-[acyl-carrier protein] (n-C16_1) + Glycerol 3-phosphate → acyl carrier protein + 1-hexadec-9-enoyl-sn-glycerol 3-phosphate  (cytosol)

2. 1-hexadec-7-enoyl-sn-glycerol 3-phosphate O-acyltransferase (n-C16_1), EC 2.3.1.51
   cis-hexadec-9-enoyl-[acyl-carrier protein] (n-C16_1) + 1-hexadec-9-enoyl-sn-glycerol 3-phosphate → acyl carrier protein + 1,2-dihexadec-9-enoyl-sn-glycerol 3-phosphate  (cytosol)

3. Phosphatidate phosphatase (n-C16_1)
   H2O + 1,2-dihexadec-9-enoyl-sn-glycerol 3-phosphate → Phosphate + 1,2-Diacyl-sn-glycerol (dihexadec-9-enoyl, n-C16_1)  (cytosol)

4. CDP-diacylglycerol synthetase (n-C16_1), EC 2.7.7.41
   H+ + 1,2-dihexadec-9-enoyl-sn-glycerol 3-phosphate + CTP → Diphosphate + CDP-1,2-dihexadec-9-enoylglycerol  (cytosol)

5. Phosphatidylglycerol synthase (n-C16_1), EC 2.7.8.5
   CDP-1,2-dihexadec-9-enoylglycerol + Glycerol 3-phosphate → H+ + CMP + Phosphatidylglycerophosphate (dihexadec-9-enoyl, n-C16_1)  (cytosol)

6. phosphatidylglycerol phosphate phosphatase (n-C16_1), EC 3.1.3.27
   H2O + Phosphatidylglycerophosphate (dihexadec-9-enoyl, n-C16_1) → Phosphate + Phosphatidylglycerol (dihexadec-9-enoyl, n-C16_1)  (cytosol)

7. glycerol-3-phosphate acyltransferase (C16_0), EC 2.3.1.15
   Palmitoyl-ACP (n-C16_0ACP) + Glycerol 3-phosphate → acyl carrier protein + 1-hexadecanoyl-sn-glycerol 3-phosphate  (cytosol)

8. 1-hexadecanoyl-sn-glycerol 3-phosphate O-acyltransferase (n-C16_0), EC 2.3.1.51
   Palmitoyl-ACP (n-C16_0ACP) + 1-hexadecanoyl-sn-glycerol 3-phosphate → acyl carrier protein + 1,2-dihexadecanoyl-sn-glycerol 3-phosphate  (cytosol)

9. CDP-diacylglycerol synthetase (n-C16_0), EC 2.7.7.41
   H+ + 1,2-dihexadecanoyl-sn-glycerol 3-phosphate + CTP → Diphosphate + CDP-1,2-dihexadecanoylglycerol  (cytosol)

10. Phosphatidylglycerol synthase (n-C16_0), EC 2.7.8.5
   CDP-1,2-dihexadecanoylglycerol + Glycerol 3-phosphate → H+ + CMP + Phosphatidylglycerophosphate (dihexadecanoyl, n-C16_0)  (cytosol)

11. phosphatidylglycerol phosphate phosphatase (n-C16_0), EC 3.1.3.27
   H2O + Phosphatidylglycerophosphate (dihexadecanoyl, n-C16_0) → Phosphate + Phosphatidylglycerol (dihexadecanoyl, n-C16_0)  (cytosol)

12. Phosphatidate phosphatase (n-C16_0), EC 3.1.3.4
   H2O + 1,2-dihexadecanoyl-sn-glycerol 3-phosphate → Phosphate + 1,2-Diacyl-sn-glycerol (dihexadecanoyl, n-C16_0)  (cytosol)

13. glycerol-3-phosphate acyltransferase (C18_1), EC 2.3.1.15
   cis-octadec-11-enoyl-[acyl-carrier protein] (n-C18_1) + Glycerol 3-phosphate → acyl carrier protein + 1-octadec-11-enoyl-sn-glycerol 3-phosphate  (cytosol)

14. 1-octadec-7-enoyl-sn-glycerol 3-phosphate O-acyltransferase (n-C18_1), EC 2.3.1.51
   1-octadec-11-enoyl-sn-glycerol 3-phosphate + cis-octadec-11-enoyl-[acyl-carrier protein] (n-C18_1) → acyl carrier protein + 1,2-dioctadec-11-enoyl-sn-glycerol 3-phosphate  (cytosol)

15. CDP-diacylglycerol synthetase (n-C18_1), EC 2.7.7.41
   H+ + 1,2-dioctadec-11-enoyl-sn-glycerol 3-phosphate + CTP → Diphosphate + CDP-1,2-dioctadec-11-enoylglycerol  (cytosol)

16. Phosphatidylglycerol synthase (n-C18_1), EC 2.7.8.5
   CDP-1,2-dioctadec-11-enoylglycerol + Glycerol 3-phosphate → H+ + CMP + Phosphatidylglycerophosphate (dioctadec-11-enoyl, n-C18_1)  (cytosol)

17. phosphatidylglycerol phosphate phosphatase (n-C18_1), EC 3.1.3.27
   H2O + Phosphatidylglycerophosphate (dioctadec-11-enoyl, n-C18_1) → Phosphate + Phosphatidylglycerol (dioctadec-enoyl, n-C18_1)  (cytosol)

18. Phosphatidate phosphatase (n-C18_1)
   H2O + 1,2-dioctadec-11-enoyl-sn-glycerol 3-phosphate → Phosphate + 1,2-Diacyl-sn-glycerol (dioctadec-11-enoyl, n-C18_1)  (cytosol)

19. glycerol-3-phosphate acyltransferase (C18_0), EC 2.3.1.15
   Octadecanoyl-ACP (n-C18_0ACP) + Glycerol 3-phosphate → acyl carrier protein + 1-octadecanoyl-sn-glycerol 3-phosphate  (cytosol)

20. 1-octadecanoyl-sn-glycerol 3-phosphate O-acyltransferase (n-C18_0), EC 2.3.1.51
   1-octadecanoyl-sn-glycerol 3-phosphate + Octadecanoyl-ACP (n-C18_0ACP) → acyl carrier protein + 1,2-dioctadecanoyl-sn-glycerol 3-phosphate  (cytosol)

21. Phosphatidate phosphatase (n-C18_0)
   H2O + 1,2-dioctadecanoyl-sn-glycerol 3-phosphate → Phosphate + 1,2-Diacyl-sn-glycerol (dioctadecanoyl, n-C18_0)  (cytosol)

22. CDP-diacylglycerol synthetase (n-C18_0), EC 2.7.7.41
   H+ + 1,2-dioctadecanoyl-sn-glycerol 3-phosphate + CTP → Diphosphate + CDP-1,2-dioctadecanoylglycerol  (cytosol)

23. Phosphatidylglycerol synthase (n-C18_0), EC 2.7.8.5
   CDP-1,2-dioctadecanoylglycerol + Glycerol 3-phosphate → H+ + CMP + Phosphatidylglycerophosphate (dioctadecanoyl, n-C18_0)  (cytosol)

24. phosphatidylglycerol phosphate phosphatase (n-C18_0), EC 3.1.3.27
   H2O + Phosphatidylglycerophosphate (dioctadecanoyl, n-C18_0) → Phosphate + Phosphatidylglycerol (dioctadecanoyl, n-C18_0)  (cytosol)